One subsystem of PlantCoreMetabolism v1.3.0 (NAMlab/PlantEd), a genome-scale metabolic model of an organism or community that the file does not name: 3 reactions.

reaction | equation | compartment | EC | gene rule | PMID
GCVMULTI-RXN:NIL | THF + GLY + NAD -> CARBON-DIOXIDE + AMMONIUM + METHYLENE-THF + NADH | mitochondrion | - | - | -
GCVMULTI-RXN:NIL | THF + GLY + NAD -> CARBON-DIOXIDE + AMMONIUM + METHYLENE-THF + NADH | mitochondrion | - | - | -
GCVMULTI-RXN:NIL | THF + GLY + NAD -> CARBON-DIOXIDE + AMMONIUM + METHYLENE-THF + NADH | mitochondrion | - | - | -

Subsystem: formylTHFbiosynthesisI, formylTHFbiosynthesisII, folatetransformations, photorespiration